Organism: Escherichia coli
Category: Metabolic

## Summary
Phospholipids are membrane components in E. coli. The major phospholipids of E. coli are phosphatidylethanolamine, phosphatidylglycerol and cardiolipin. All phospholipids contain sn-glycerol-3-phosphate esterified with fatty acids at the sn-1 and sn-2 positions. The reaction starts from a glycerone phosphate (dihydroxyacetone phosphate) produced in glycolysis. The glycerone phosphate is transformed to a sn-glycerol 3-phosphate (glycerol 3 phosphate) by NADPH driven glycerol-3-phosphate dehydrogenase. Sn-glycerol 3-phosphate is transformed to a 1-acyl-sn-glycerol 3-phosphate(1-oleyl-2-lyso-phosphatidate , 1-palmitoylglycerol 3-phosphate , 1-stearoyl-sn-glycerol 3-phosphate). This can be achieve by a sn-glycerol-3-phosphate 1-0-acyltransferase that interacts either with a long-chain acyl-CoA or with an acyl-[acp]. The 1-acyl-sn-glycerol 3-phosphate is transformed into a 1,2-diacyl-sn-glycerol 3-phosphate through a 1-acylglycerol-3-phosphate O-acyltransferase. This compound is then converted into a CPD-diacylglycerol through a CTP (phosphatidate cytididyltransferase. CPD-diacylglycerol can be transformed either to a L-1-phosphatidylserine or a L-1-phosphatidylglycerol-phosphate through a phosphatidylserine synthase or a phosphatidylglycerophosphate synthase respectively. The L-1-phosphatidylserine transforms into L-1-phosphatidylethanolamine through a phosphatidylserine decarboxylase, o the other hand L-1-phosphatidylglycerol-phosphate gets transformed into a L-1-phosphatidyl-glycerol through a phosphatidylglycerophosphatase. These 2 products combines produce a cardiolipin and a ethanolamine. The L-1 phosphatidyl-glycerol can also interact with cardiolipin synthase resulting in a glycerol and a cardiolipin.

## References
PMID 26443744

Pathway: Phospholipid Biosynthesis CL(14:1(11Z)/15:1(11Z)/18:1(9Z)/25:0) (PW759116)